Flagellar assembly - Rhizobium etli bv. phaseoli IE4803
KEGG pathway rep02040
Organism: Rhizobium etli bv. phaseoli IE4803 (Prokaryotes > Bacteria > Alphaproteobacteria > Rhizobium)
The steps and any description are KEGG's general ones. This genome's genes are matched to them by orthology.
Class: Cellular Processes > Cell motility

[Genes]
fliE (IE4803_CH00688): flagellar hook basal body protein FliE [K02408]
fliF (IE4803_CH00673): flagellar M-ring protein FliF [K02409]
fliG (IE4803_CH00679): flagellar motor switch protein FliG [K02410]
fliI (IE4803_CH00684): flagellum-specific ATP synthase [K02412; EC 7.4.2.8]
fliL (IE4803_CH00694): flagellar basal body-associated protein FliL [K02415]
fliM (IE4803_CH00681): flagellar motor switch protein FliM [K02416]
fliN (IE4803_CH00680): flagellar motor switch protein FliN [K02417]
fliP (IE4803_CH00695): flagellar biosynthetic protein FliP [K02419]
fliQ (IE4803_CH00713): flagellar biosynthesis protein FliQ [K02420]
IE4803_PB00105: secretion system FliQ family protein [K02420]
IE4803_CH00715: flagellar biosynthesis protein FliR [K02421]
flhA (IE4803_CH00714): flagellar biosynthesis protein FlhA [K02400]
flhB (IE4803_CH00677): flagellar biosynthetic protein FlhB [K02401]
flgA (IE4803_CH00690): flagellar basal body P-ring protein FlgA [K02386]
flgB (IE4803_CH00686): flagellar basal body rod protein FlgB [K02387]
flgC (IE4803_CH00687): flagellar basal body rod protein FlgC [K02388]
flgD (IE4803_CH00712): flagellar basal body rod modification protein FlgD [K02389]
flgE-1 (IE4803_CH00707): flagellar hook protein FlgE 1 [K02390]
flgE-2 (IE4803_PC00188): flagellar hook protein FlgE 2 [K02390]
flgF (IE4803_CH00683): flagellar basal body rod protein FlgF [K02391]
flgG (IE4803_CH00689): flagellar basal body rod protein FlgG [K02392]
flgH (IE4803_CH00693): flagellar basal body L-ring protein FlgH [K02393]
flgI (IE4803_CH00691): flagellar basal body P-ring protein FlgI [K02394]
IE4803_CH00717: flagellar protein FlgJ [K02395]
flgK-1 (IE4803_CH00708): flagellar hook-associated protein FlgK 1 [K02396]
flgK-2 (IE4803_PC00189): flagellar hook-associated protein FlgK 2 [K02396]
flgL-1 (IE4803_CH00709): flagellar hook-associated protein FlgL 1 [K02397]
flgL-2 (IE4803_PC00190): flagellar hook-associated protein FlgL 2 [K02397]
flaC-1 (IE4803_CH00697): flagellin [K02406]

[Related pathways]
Bacterial chemotaxis; Bacterial secretion system
